Pathway: Thiamine metabolism - Francisella tularensis subsp. holarctica 425
KEGG pathway ftz00730
Organism: Francisella tularensis subsp. holarctica 425 (Prokaryotes > Bacteria > other Gammaproteobacteria > Francisella)
The steps and any description are KEGG's general ones. This genome's genes are matched to them by orthology.
Class: Metabolism > Metabolism of cofactors and vitamins

Reactions
  Thiamin monophosphate => Thiamine. Thiamin monophosphate + H2O <=> Thiamine + Orthophosphate (R02135, EC 3.1.3.100). Catalysed by ribosome biogenesis GTPase / thiamine phosphate phosphatase: rsgA (CH68_1710).
  Thiamine => Thiamin diphosphate. ATP + Thiamine <=> AMP + Thiamin diphosphate (R00619, EC 2.7.6.2). Catalysed by thiamine pyrophosphokinase: CH68_1602.
  Thiamin diphosphate => Thiamin monophosphate. Thiamin diphosphate + H2O <=> Thiamin monophosphate + Orthophosphate (R00615, EC 3.6.1.-). Catalysed by ribosome biogenesis GTPase / thiamine phosphate phosphatase: rsgA.
  Thiamin diphosphate => Thiamin triphosphate. Thiamin diphosphate + ADP <=> Thiamin triphosphate + AMP (R11319, EC 2.7.4.3). Catalysed by adenylate kinase: CH68_858.
  D-Glyceraldehyde 3-phosphate + Pyruvate => 1-Deoxy-D-xylulose 5-phosphate. Pyruvate + D-Glyceraldehyde 3-phosphate <=> 1-Deoxy-D-xylulose 5-phosphate + CO2 (R05636, EC 2.2.1.7). Catalysed by 1-deoxy-D-xylulose-5-phosphate synthase: dxs (CH68_1149).
  [Enzyme]-cysteine + L-Cysteine => [Enzyme]-S-sulfanylcysteine. [Enzyme]-cysteine + L-Cysteine <=> [Enzyme]-S-sulfanylcysteine + L-Alanine (R07460, EC 2.8.1.7). Catalysed by cysteine desulfurase: CH68_776.
